Purine catabolism in Enterococcus faecium E3083
Subsystem of AGORA2 Enterococcus faecium E3083, a genome-scale metabolic model of Enterococcus faecium E3083, version 2.01. It holds 7 reactions and 6 genes.

1. 5aizc decarboxylase, EC 4.1.1.21
   5-amino-1-(5-phospho-D-ribosyl)imidazole-4-carboxylate + H+ => 5-amino-1-(5-phospho-D-ribosyl)imidazole + CO2  (cytosol)
   Genes: (OKO_RS04220 and OKO_RS04215) or OKO_RS04220 or OKO_RS04215

2. Purine-Nucleoside Phosphorylase (Deoxyadenosine), EC 2.4.2.1
   2-deoxyadenosine + phosphate <=> 2-Deoxy-D-ribose 1-phosphate + Adenine  (cytosol)
   Genes: OKO_RS11705 or OKO_RS11710

3. Purine-Nucleoside Phosphorylase (Deoxyguanosine), EC 2.4.2.1, 2.4.2.4
   Deoxyguanosine + phosphate <=> 2-Deoxy-D-ribose 1-phosphate + Guanine  (cytosol)
   Genes: OKO_RS11705 or OKO_RS11710

4. Purine-Nucleoside Phosphorylase (Deoxyinosine), EC 2.4.2.1, 2.4.2.4
   Deoxyinosine + phosphate <=> 2-Deoxy-D-ribose 1-phosphate + Hypoxanthine  (cytosol)
   Genes: OKO_RS11710 or OKO_RS11705

5. Purine-Nucleoside Phosphorylase (Inosine), EC 2.4.2.1, 2.4.2.15
   Inosine + phosphate <=> Hypoxanthine + alpha-D-Ribose 1-phosphate  (cytosol)
   Genes: OKO_RS11710 or OKO_RS11705

6. Purine-Nucleoside Phosphorylase (Guanosine), EC 2.4.2.1, 2.4.2.15
   Guanosine + phosphate <=> Guanine + alpha-D-Ribose 1-phosphate  (cytosol)
   Genes: OKO_RS11705 or OKO_RS11710

7. xanthine phosphoribosyltransferase, EC 2.4.2.22, 2.4.2.8
   5-Phospho-alpha-D-ribose 1-diphosphate + Xanthine => Diphosphate + Xanthosine 5-phosphate  (cytosol)
   Genes: OKO_RS15610 or OKO_RS04205

Genes: OKO_RS04220, OKO_RS04215, OKO_RS11705, OKO_RS11710, OKO_RS15610, OKO_RS04205